One subsystem of Path2Models BMID000000142085, a genome-scale metabolic model of Salmonella enterica subsp. enterica serovar Heidelberg str. B182: 4 reactions and 10 genes.
The model assigns no subsystems; reactions are grouped by the KEGG pathway of their KEGG reaction, so a group may be only a fragment of its pathway. Arrows are two-way because the pipeline did not curate directions.

- H(+) + dTDP-4-dehydro-6-deoxy-L-mannose(2-) + NADPH ⇌ NADP(+) + dTDP-6-deoxy-beta-L-mannose in the intracellular. dTDP-6-deoxy-L-talose:NADP+ 4-oxidoreductase (EC 1.1.1.133, 1.1.1.134), encoded by SU5_02690 or MetaCyc_GH9O_932_MONOMER.
- dTDP-4-dehydro-6-deoxy-L-mannose(2-) ⇌ dTDP-4-dehydro-6-deoxy-alpha-D-glucose in the intracellular. dTDP-4-dehydro-6-deoxy-D-glucose 3,5-epimerase (EC 5.1.3.13), encoded by SU5_02688 or MetaCyc_GH9O_934_MONOMER.
- H2O + dTDP-4-dehydro-6-deoxy-alpha-D-glucose ⇌ dTDP-alpha-D-glucose in the intracellular. dTDPglucose 4,6-hydro-lyase (EC 4.2.1.46), encoded by SU5_02691 or SU5_038 or MetaCyc_GH9O_931_MONOMER or MetaCyc_GH9O_4857_MONOMER.
- H(+) + diphosphate(3-) + dTDP-alpha-D-glucose ⇌ H(+) + dTTP(3-) + alpha-D-glucose 1-phosphate(2-) in the intracellular. dTTP:alpha-D-glucose-1-phosphate thymidylyltransferase (EC 2.7.7.24, 2.7.7.33), encoded by SU5_02689 or MetaCyc_GH9O_4858_MONOMER.

Subsystem: Polyketide sugar unit biosynthesis